Cardiolipin Biosynthesis CL(18:2(9Z,12Z)/14:0/18:0/22:5(4Z,7Z,10Z,13Z,16Z)) (SMP0656481)

Organism: Rattus norvegicus
Category: Metabolite Pathway / Metabolic
Propagated by homology from SMP0216679

Description
Cardiolipin (CL) is an important component of the inner mitochondrial membrane where it constitutes about 20% of the total lipid composition. It is essential for the optimal function of numerous enzymes that are involved in mitochondrial energy metabolism (Wikipedia). Cardiolipin biosynthesis occurs mainly in the mitochondria, but there also exists an alternative synthesis route for CDP-diacylglycerol that takes place in the endoplasmic reticulum. This second route may supplement this pathway. All membrane-localized enzymes are coloured dark green in the image. First, dihydroxyacetone phosphate (or glycerone phosphate) from glycolysis is used by the cytosolic enzyme glycerol-3-phosphate dehydrogenase [NAD(+)] to synthesize sn-glycerol 3-phosphate. Second, the mitochondrial outer membrane enzyme glycerol-3-phosphate acyltransferase esterifies an acyl-group to the sn-1 position of sn-glycerol 3-phosphate to form 1-acyl-sn-glycerol 3-phosphate (lysophosphatidic acid or LPA). Third, the enzyme 1-acyl-sn-glycerol-3-phosphate acyltransferase converts LPA into phosphatidic acid (PA or 1,2-diacyl-sn-glycerol 3-phosphate) by esterifying an acyl-group to the sn-2 position of the glycerol backbone. PA is then transferred to the inner mitochondrial membrane to continue cardiolipin synthesis. Fourth, magnesium-dependent phosphatidate cytidylyltransferase catalyzes the conversion of PA into CDP-diacylglycerol. Fifth, CDP-diacylglycerol--glycerol-3-phosphate 3-phosphatidyltransferase synthesizes phosphatidylglycerophosphate (PGP). Sixth, phosphatidylglycerophosphatase and protein-tyrosine phosphatase dephosphorylates PGP to form phosphatidylglycerol (PG). Last, cardiolipin synthase catalyzes the synthesis of cardiolipin by transferring a phosphatidyl group from a second CDP-diacylglycerol to PG. It requires a divalent metal cation cofactor.

References
PMID 15057822, PMID 22673903, PMID 15489334, PMID 15632090